Heparan sulfate degradation in Homo sapiens
Subsystem of ecModel_batch (SysBioChalmers/EnzymeConstrained_humanModels), a genome-scale metabolic model of Homo sapiens. It holds 39 reactions and 13 genes.

1. (arm)
   H2O + heparan sulfate proteoglycan -> pmet_HMR_7225  (lysosome)
   Genes: HPSE2 or HPSE

2. (No1)
   pmet_HMR_7225 [lysosome] + 7.9365e-05 prot_Q8WWQ2 [extracellular] -> [protein]-L-serine [lysosome] + heparan sulfate, free chain [lysosome]
   Genes: HPSE2

3. (No1)
   H2O [lysosome] + heparan sulfate, free chain [lysosome] + 0.00018077 prot_P15586 [extracellular] -> H+ [lysosome] + heparan sulfate, degradation product 1 [lysosome] + sulfate [lysosome]
   Genes: GNS

4. (No1)
   H2O [lysosome] + heparan sulfate, degradation product 1 [lysosome] + 7.0146e-10 prot_P51688 [extracellular] -> H+ [lysosome] + heparan sulfate, degradation product 2 [lysosome] + sulfate [lysosome]
   Genes: SGSH

5. (No1)
   acetyl-CoA [cytosol] + heparan sulfate, degradation product 2 [lysosome] + 1.198e-05 prot_Q68CP4 [extracellular] -> CoA [cytosol] + H+ [lysosome] + heparan sulfate, degradation product 3 [lysosome]
   Genes: HGSNAT

6. (No1)
   H2O [lysosome] + heparan sulfate, degradation product 3 [lysosome] + 5.256e-05 prot_P54802 [extracellular] -> heparan sulfate, degradation product 4 [lysosome] + N-acetylglucosamine [lysosome]
   Genes: NAGLU

7. (No1)
   H2O [lysosome] + heparan sulfate, degradation product 4 [lysosome] + 0.00033467 prot_P35475 [extracellular] -> heparan sulfate, degradation product 5 [lysosome] + L-iduronic acid [lysosome]
   Genes: IDUA

8. (No1)
   H2O [lysosome] + heparan sulfate, degradation product 5 [lysosome] + 0.00018077 prot_P15586 [extracellular] -> H+ [lysosome] + heparan sulfate, degradation product 6 [lysosome] + sulfate [lysosome]
   Genes: GNS

9. (No1)
   H2O [lysosome] + heparan sulfate, degradation product 6 [lysosome] + 7.0146e-10 prot_P51688 [extracellular] -> H+ [lysosome] + heparan sulfate, degradation product 7 [lysosome] + sulfate [lysosome]
   Genes: SGSH

10. (No1)
   acetyl-CoA [cytosol] + heparan sulfate, degradation product 7 [lysosome] + 1.198e-05 prot_Q68CP4 [extracellular] -> CoA [cytosol] + H+ [lysosome] + heparan sulfate, degradation product 8 [lysosome]
   Genes: HGSNAT

11. (No1)
   H2O [lysosome] + heparan sulfate, degradation product 8 [lysosome] + 5.256e-05 prot_P54802 [extracellular] -> heparan sulfate, degradation product 9 [lysosome] + N-acetylglucosamine [lysosome]
   Genes: NAGLU

12. (arm)
   H2O + heparan sulfate, degradation product 9 -> pmet_HMR_7235  (lysosome)
   Genes: KL or GUSB

13. (No1)
   1.0064e-06 prot_Q9UEF7 [extracellular] + pmet_HMR_7235 [lysosome] -> glucuronate [lysosome] + heparan sulfate, degradation product 10 [lysosome]
   Genes: KL

14. HMR_7236
   H2O + heparan sulfate, degradation product 10 -> H+ + heparan sulfate, degradation product 11 + sulfate  (lysosome)

15. (No1)
   H2O [lysosome] + heparan sulfate, degradation product 11 [lysosome] + 0.00018077 prot_P15586 [extracellular] -> H+ [lysosome] + heparan sulfate, degradation product 12 [lysosome] + sulfate [lysosome]
   Genes: GNS

16. (No1)
   H2O [lysosome] + heparan sulfate, degradation product 12 [lysosome] + 7.0146e-10 prot_P51688 [extracellular] -> H+ [lysosome] + heparan sulfate, degradation product 13 [lysosome] + sulfate [lysosome]
   Genes: SGSH

17. (No1)
   acetyl-CoA [cytosol] + heparan sulfate, degradation product 13 [lysosome] + 1.198e-05 prot_Q68CP4 [extracellular] -> CoA [cytosol] + H+ [lysosome] + heparan sulfate, degradation product 14 [lysosome]
   Genes: HGSNAT

18. (No1)
   H2O [lysosome] + heparan sulfate, degradation product 14 [lysosome] + 5.256e-05 prot_P54802 [extracellular] -> heparan sulfate, degradation product 15 [lysosome] + N-acetylglucosamine [lysosome]
   Genes: NAGLU

19. (No1)
   H2O [lysosome] + heparan sulfate, degradation product 15 [lysosome] + 1.2569e-06 prot_P22304 [extracellular] -> H+ [lysosome] + heparan sulfate, degradation product 16 [lysosome] + sulfate [lysosome]
   Genes: IDS

20. (No1)
   H2O [lysosome] + heparan sulfate, degradation product 16 [lysosome] + 0.00033467 prot_P35475 [extracellular] -> heparan sulfate, degradation product 17 [lysosome] + L-iduronic acid [lysosome]
   Genes: IDUA

21. HMR_7243
   H2O + heparan sulfate, degradation product 17 -> H+ + heparan sulfate, degradation product 18 + sulfate  (lysosome)

22. (No1)
   H2O [lysosome] + heparan sulfate, degradation product 18 [lysosome] + 7.0146e-10 prot_P51688 [extracellular] -> H+ [lysosome] + heparan sulfate, degradation product 19 [lysosome] + sulfate [lysosome]
   Genes: SGSH

23. (No1)
   acetyl-CoA [cytosol] + heparan sulfate, degradation product 19 [lysosome] + 1.198e-05 prot_Q68CP4 [extracellular] -> CoA [cytosol] + H+ [lysosome] + heparan sulfate, degradation product 20 [lysosome]
   Genes: HGSNAT

24. (No1)
   H2O [lysosome] + heparan sulfate, degradation product 20 [lysosome] + 5.256e-05 prot_P54802 [extracellular] -> heparan sulfate, degradation product 21 [lysosome] + N-acetylglucosamine [lysosome]
   Genes: NAGLU

25. (No1)
   H2O [lysosome] + heparan sulfate, degradation product 21 [lysosome] + 1.2569e-06 prot_P22304 [extracellular] -> H+ [lysosome] + heparan sulfate, degradation product 22 [lysosome] + sulfate [lysosome]
   Genes: IDS

26. (No1)
   H2O [lysosome] + heparan sulfate, degradation product 22 [lysosome] + 0.00033467 prot_P35475 [extracellular] -> heparan sulfate, degradation product 23 [lysosome] + L-iduronic acid [lysosome]
   Genes: IDUA

27. HMR_7249
   H2O + heparan sulfate, degradation product 23 -> H+ + heparan sulfate, degradation product 24 + sulfate  (lysosome)

28. (No1)
   H2O [lysosome] + heparan sulfate, degradation product 24 [lysosome] + 5.256e-05 prot_P54802 [extracellular] -> heparan sulfate, degradation product 25 [lysosome] + N-acetylglucosamine [lysosome]
   Genes: NAGLU

29. HMR_7251
   3 H2O + heparan sulfate, degradation product 25 -> D-xylose + 2 galactose + glucuronate  (lysosome)

30. (No2)
   1.0064e-06 prot_P08236 [extracellular] + pmet_HMR_7235 [lysosome] -> glucuronate [lysosome] + heparan sulfate, degradation product 10 [lysosome]
   Genes: GUSB

31. (No2)
   pmet_HMR_7225 [lysosome] + 7.9365e-05 prot_Q9Y251 [extracellular] -> [protein]-L-serine [lysosome] + heparan sulfate, free chain [lysosome]
   Genes: HPSE

32. (arm)
   H2O + hyaluronate -> pmet_HMR_7571  (lysosome)
   Genes: KL or GUSB

33. (No1)
   1.0064e-06 prot_Q9UEF7 [extracellular] + pmet_HMR_7571 [lysosome] -> glucuronate [lysosome] + hyaluronan degradation product 1 [lysosome]
   Genes: KL

34. (arm)
   H2O + hyaluronan degradation product 1 -> pmet_HMR_7572  (lysosome)
   Genes: HEXB or HEXD or HEXA

35. (No1)
   2.0032e-07 prot_P07686 [extracellular] + pmet_HMR_7572 [lysosome] -> hyaluronan biosynthesis, precursor 1 [lysosome] + N-acetylglucosamine [lysosome]
   Genes: HEXB

36. (No1)
   2 H2O [lysosome] + hyaluronan biosynthesis, precursor 1 [lysosome] + 1.0064e-06 prot_P08236 [extracellular] -> glucuronate [lysosome] + N-acetylglucosamine [lysosome]
   Genes: GUSB

37. (No2)
   2.0032e-07 prot_Q8WVB3 [extracellular] + pmet_HMR_7572 [lysosome] -> hyaluronan biosynthesis, precursor 1 [lysosome] + N-acetylglucosamine [lysosome]
   Genes: HEXD

38. (No3)
   2.0032e-07 prot_P06865 [extracellular] + pmet_HMR_7572 [lysosome] -> hyaluronan biosynthesis, precursor 1 [lysosome] + N-acetylglucosamine [lysosome]
   Genes: HEXA

39. (No2)
   1.0064e-06 prot_P08236 [extracellular] + pmet_HMR_7571 [lysosome] -> glucuronate [lysosome] + hyaluronan degradation product 1 [lysosome]
   Genes: GUSB

Genes: HPSE2, HPSE, GNS, SGSH, HGSNAT, NAGLU, IDUA, KL, GUSB, IDS, HEXB, HEXD, HEXA